One subsystem of AGORA2 Bacillus atrophaeus ATCC 49822 2, a genome-scale metabolic model of Bacillus atrophaeus ATCC 49822 2, version 2.01: 10 reactions and 15 genes.

1. Alanyl Aminopeptidase (Cys-Gly), EC 3.4.11.1, 3.4.11.2, 3.4.11.23, 3.4.13.-, 3.4.13.18
   L-cysteinylglycine + Water → L-cysteine + Glycine  (cytosol)
   Genes: (BATR8222_RS20080 or BATR8222_RS17265) or BATR8222_RS11955 or BATR8222_RS04490

2. Glutathione:poly(4-glutamyl-cysteinyl)glycine 4-glutamylcysteinyltransferase
   (gamma-Glutamylcysteine)n-glycine + Reduced glutathione ⇌ [Glu(-Cys)]n+1-Gly + Glycine  (cytosol)
   Genes: WP_003326642.1 or WP_003326011.1

3. trypanothione:hydroperoxide oxidoreductase
   N1,N8-Bis(glutathionyl)spermidine + Hydroperoxide ⇌ Water + ROH + Trypanothione disulfide  (cytosol)
   Genes: ahpC [WP_003326173.1] or WP_004430644.1 or WP_003327384.1

4. (5-L-Glutamyl)-L-Amino-Acid 5-Glutamyltransferase (Cyclizing), EC 2.3.2.4
   gamma-L-Glutamyl-L-cysteine → 5-oxoprolinate + L-cysteine  (cytosol)
   Genes: WP_003329144.1

5. 5-Oxoproline Amidohydrolase (ATP-Hydrolysing) (Ir), EC 3.5.2.9
   5-oxoprolinate + ATP + 2 Water → ADP + L-glutamate + proton + hydrogenphosphate  (cytosol)
   Genes: WP_003326487.1 or BATR8222_RS10125

6. (5-Glutamyl)-peptide:amino-acid 5-glutamyltransferase, EC 2.3.2.2
   L-3-Cyanoalanine + L-glutamate + proton ⇌ gamma-Glutamyl-beta-cyanoalanine + Water  (cytosol)
   Genes: BATR8222_RS19315 or BATR8222_RS10845

7. (5-Glutamyl)-peptide:amino-acid 5-glutamyltransferase, EC 2.3.2.2
   L-3-Cyanoalanine + L-glutamate + 2 proton → gamma-Glutamyl-3-aminopropiononitrile + Carbon dioxide + Water  (cytosol)
   Genes: BATR8222_RS19315 or BATR8222_RS10845

8. Gamma-glutamyltransferase, EC 2.3.2.2
   L-cysteinylglycine + L-glutamate → Reduced glutathione + Water  (cytosol)
   Genes: BATR8222_RS10845 or BATR8222_RS19315

9. Glutathione: 15-HPETE oxidoreductase
   15(S)-HPETE(1-) + 2 Reduced glutathione ⇌ Oxidized glutathione + Water + (15S)-15-Hydroxy-5,8,11-cis-13-trans-eicosatetraenoate  (cytosol)
   Genes: WP_003325695.1

10. Glutathione Peroxidase, EC 1.11.1.9
   2 Reduced glutathione + Hydrogen peroxide → Oxidized glutathione + 2 Water  (cytosol)
   Genes: WP_003325695.1 or WP_003325695.1

Subsystem: Glutathione metabolism